One subsystem of AGORA2 Lactobacillus crispatus CTV 05, a genome-scale metabolic model of Lactobacillus crispatus CTV 05, version 2.01: 3 reactions and 3 genes.
Reactions are grouped by the subsystem they have in other AGORA2 strains.

1. L-arogenate:2-oxoglutarate aminotransferase, EC 2.6.1.57
   L-Arogenate + Oxaloacetate ⇌ L-aspartate + Prephenate  (cytoplasm)
   Genes: LBKG_RS10770
   MetaNetX MNXR8691

2. Phenylalanine Transaminase, EC 2.6.1.1, 2.6.1.42, 2.6.1.5, 2.6.1.57, 2.6.1.58, 2.6.1.9
   2-Oxoglutarate + L-phenylalanine ⇌ L-glutamate + keto-phenylpyruvate  (cytoplasm)
   Genes: LBKG_RS10770
   Rhea 25155; KEGG R00694; MetaNetX MNXR102631

3. L-Phenylalanine Carboxy-Lyase, EC 4.1.1.28, 4.1.1.53
   H+ + L-phenylalanine → CO2 + 2-phenylethanamine  (cytoplasm)
   Genes: LBKG_RS09920 or WP_005723662.1
   Rhea 19720; KEGG R00699; MetaNetX MNXR102650

Genes: LBKG_RS10770, LBKG_RS09920, WP_005723662.1

Subsystem: Phenylalanine metabolism